Path2Models BMID000000141564: Inositol phosphate metabolism
Organism: Haemophilus influenzae (strain 10810)
5 reactions and 4 genes.
The model assigns no subsystems; reactions are grouped by the KEGG pathway of their KEGG reaction, so a group may be only a fragment of its pathway. Arrows are two-way because the pipeline did not curate directions.

1. D-glyceraldehyde-3-phosphate aldose-ketose-isomerase, EC 5.3.1.1
   glycerone phosphate <=> D-glyceraldehyde 3-phosphate  (intracellular)
   Genes: HIB_08080 or MetaCyc_GHI0_852_MONOMER

2. 1D-myo-Inositol 4-phosphate phosphohydrolase, EC 3.1.3.25
   H2O + 1D-myo-inositol 4-phosphate(2-) <=> myo-inositol + phosphate  (intracellular)
   Genes: HIB_10750

3. 1D-myo-Inositol 3-phosphate phosphohydrolase, EC 3.1.3.25
   H2O + 1D-myo-inositol 3-phosphate(2-) <=> myo-inositol + phosphate  (intracellular)
   Genes: HIB_10750 or MetaCyc_GHI0_1127_MONOMER

4. 1D-myo-Inositol 1-phosphate phosphohydrolase, EC 3.1.3.25
   H2O + 1D-myo-inositol 1-phosphate(2-) <=> myo-inositol + phosphate  (intracellular)
   Genes: HIB_10750 or MetaCyc_GHI0_1127_MONOMER

5. 1D-myo-inositol-3-phosphate lyase (isomerizing), EC 5.5.1.4
   beta-D-glucose 6-phosphate(2-) <=> 1D-myo-inositol 3-phosphate(2-)  (intracellular)

Genes: HIB_08080, MetaCyc_GHI0_852_MONOMER, HIB_10750, MetaCyc_GHI0_1127_MONOMER